Glycine, serine and threonine metabolism in Streptomyces sp. PAMC26508
Subsystem of Path2Models BMID000000142637, a genome-scale metabolic model of Streptomyces sp. PAMC26508. It holds 32 reactions and 51 genes.
The model assigns no subsystems; reactions are grouped by the KEGG pathway of their KEGG reaction, so a group may be only a fragment of its pathway. Arrows are two-way because the pipeline did not curate directions.

1. R08050, EC 1.14.11.-
   2-oxoglutarate + ectoine zwitterion + dioxygen <=> 5-hydroxyectoine + CO(2) + succinate(2-)  (intracellular)
   Genes: F750_0924 or F750_1726 or F750_6922

2. glycine:lipoylprotein oxidoreductase (decarboxylating and acceptor-aminomethylating), EC 1.4.4.2
   CO(2) + S(8)-aminomethyldihydrolipoylprotein <=> glycine + lipoylprotein  (intracellular)
   Genes: F750_1121

3. L-Allothreonine acetaldehyde-lyase, EC 4.1.2.48, 4.1.2.49, 4.1.2.5
   glycine + acetaldehyde <=> L-allothreonine zwitterion  (intracellular)
   Genes: F750_0833 or F750_5395

4. 5,10-Methylenetetrahydrofolate:glycine hydroxymethyltransferase, EC 2.1.2.1
   (6R)-5,10-methylenetetrahydrofolate + H2O + glycine <=> L-serine + (6S)-5,6,7,8-tetrahydrofolate  (intracellular)
   Genes: F750_4864 or F750_4961 or F750_4963

5. L-serine hydro-lyase (adding homocysteine; L-cystathionine-forming), EC 4.2.1.22
   H2O + L-cystathionine dizwitterion <=> homocysteine zwitterion + L-serine  (intracellular)
   Genes: F750_2908

6. Trimethylaminoacetate:L-homosysteine S-methyltransferase, EC 2.1.1.5
   homocysteine zwitterion + betaine <=> N,N-dimethylglycine zwitterion + L-methionine zwitterion  (intracellular)
   Genes: F750_1455 or F750_5497 or F750_6641

7. O-phospho-L-serine phosphohydrolase, EC 3.1.3.2, 3.1.3.26, 3.1.3.3, 3.1.3.8
   H2O + O-phospho-L-serine <=> L-serine + phosphate  (intracellular)
   Genes: F750_1666

8. L-serine ammonia-lyase, EC 4.2.1.13, 4.3.1.15, 4.3.1.17, 4.3.1.19
   NH4(+) + pyruvate <=> L-serine  (intracellular)
   Genes: F750_4960 or F750_4496

9. CDP-diacylglycerol:L-serine 3-phosphatidyltransferase, EC 2.7.8.8
   H(+) + CMP + 3-sn-phosphatidyl-L-serine <=> a CDP-diacylglycerol + L-serine  (intracellular)
   Genes: F750_5943

10. L-serine hydro-lyase [adding 1-C-(indol-3-yl)glycerol 3-phosphate; L-tryptophan and glyceraldehyde-3-phosphate-forming], EC 4.2.1.20
   H2O + D-glyceraldehyde 3-phosphate + L-tryptophan zwitterion <=> L-serine + (1S,2R)-1-C-(indol-3-yl)glycerol 3-phosphate(2-)  (intracellular)
   Genes: F750_1889 or F750_1890

11. L-serine hydro-lyase (adding hydrogen sulfide, L-cysteine-forming), EC 4.2.1.22, 4.4.1.1
   H2O + L-cysteine zwitterion <=> H(+) + L-serine + hydrogen sulfide  (intracellular)
   Genes: F750_2908

12. L-Serine:glyoxylate aminotransferase, EC 2.6.1.45
   L-serine + glyoxylate <=> glycine + 3-hydroxypyruvate  (intracellular)
   Genes: F750_4864 or F750_4961

13. L-threonine acetaldehyde-lyase (glycine-forming), EC 4.1.2.48, 4.1.2.5
   glycine + acetaldehyde <=> L-threonine zwitterion  (intracellular)
   Genes: F750_0833 or F750_5395

14. L-threonine ammonia-lyase (2-oxobutanoate-forming), EC 4.3.1.19
   NH4(+) + 2-oxobutanoate <=> L-threonine zwitterion  (intracellular)
   Genes: F750_4496

15. O-phospho-L-homoserine phosphate-lyase (adding water;L-threonine-forming), EC 4.2.3.1, 4.2.99.2
   O-phosphonato-L-homoserine(2-) + H2O <=> L-threonine zwitterion + phosphate  (intracellular)
   Genes: F750_4002 or F750_4607 or F750_4853

16. L-threonine:NAD+ oxidoreductase, EC 1.1.1.103
   2 H(+) + NADH(2-) + L-2-amino-3-oxobutanoate <=> L-threonine zwitterion + NAD(+)  (intracellular)
   Genes: F750_5656

17. 3-Phospho-D-glycerate:NAD+ 2-oxidoreductase, EC 1.1.1.95
   H(+) + NADH(2-) + 3-phospho-hydroxypyruvate <=> 3-phospho-D-glycerate + NAD(+)  (intracellular)
   Genes: F750_5011

18. 2-Phospho-D-glycerate 2,3-phosphomutase, EC 5.4.2.1, 5.4.2.4
   3-phospho-D-glycerate <=> 2-phospho-D-glycerate  (intracellular)
   Genes: F750_2165 or F750_2399 or F750_2634 or F750_3870 or F750_3954 or F750_5590

19. ATP:(R)-glycerate 3-phosphotransferase, EC 2.7.1.31
   H(+) + 3-phospho-D-glycerate + ADP <=> D-glycerate + ATP  (intracellular)
   Genes: F750_5933

20. L-Homoserine:NAD+ oxidoreductase, EC 1.1.1.3
   H(+) + NADH(2-) + L-aspartate 4-semialdehyde <=> L-homoserine zwitterion + NAD(+)  (intracellular)
   Genes: F750_4852

21. ATP:L-homoserine O-phosphotransferase, EC 2.7.1.39
   H(+) + O-phosphonato-L-homoserine(2-) + ADP <=> ATP + L-homoserine zwitterion  (intracellular)
   Genes: F750_4855

22. L-homoserine:NADP+ oxidoreductase, EC 1.1.1.3
   H(+) + L-aspartate 4-semialdehyde + NADPH <=> L-homoserine zwitterion + NADP(+)  (intracellular)
   Genes: F750_4852

23. L-Aspartate-4-semialdehyde:NADP+ oxidoreductase (phosphorylating), EC 1.2.1.11
   H(+) + 4-phosphonato-L-aspartic acid(2-) + NADPH <=> L-aspartate 4-semialdehyde + NADP(+) + phosphate  (intracellular)
   Genes: F750_2476 or F750_3357

24. L-2,4-diaminobutyrate:2-oxoglutarate 4-aminotransferase, EC 2.6.1.-, 2.6.1.76
   2-oxoglutarate + L-2,4-diazaniumylbutyrate <=> L-aspartate 4-semialdehyde + L-glutamate  (intracellular)
   Genes: F750_0926 or F750_1724 or F750_5305 or F750_6932

25. 3-Phosphoserine:2-oxoglutarate aminotransferase, EC 2.6.1.52
   2-oxoglutarate + O-phospho-L-serine <=> 3-phospho-hydroxypyruvate + L-glutamate  (intracellular)
   Genes: F750_4098

26. dihydrolipoylprotein:NAD+ oxidoreductase, EC 1.8.1.4
   H(+) + NADH(2-) + lipoylprotein <=> dihydrolipoylprotein + NAD(+)  (intracellular)
   Genes: F750_2038 or F750_4464 or F750_6601

27. S-aminomethyldihydrolipoylprotein:(6S)-tetrahydrofolate aminomethyltransferase (ammonia-forming), EC 2.1.2.10
   NH4(+) + dihydrolipoylprotein + (6R)-5,10-methylenetetrahydrofolate <=> (6S)-5,6,7,8-tetrahydrofolate + S(8)-aminomethyldihydrolipoylprotein  (intracellular)
   Genes: F750_4963 or F750_4864 or F750_4961

28. Acetyl-CoA:glycine C-acetyltransferase, EC 2.3.1.29, 2.3.1.37
   H(+) + CoA + L-2-amino-3-oxobutanoate <=> acetyl-CoA(4-) + glycine  (intracellular)
   Genes: F750_5657

29. L-2,4-diaminobutyrate acetyltransferase, EC 2.3.1.178
   H(+) + CoA + N(4)-acetyl-L-2,4-diaminobutyric acid zwitterion <=> acetyl-CoA(4-) + L-2,4-diazaniumylbutyrate  (intracellular)
   Genes: F750_0927 or F750_1723

30. L-2,4-diaminobutanoate carboxy-lyase, EC 4.1.1.86
   H(+) + L-2,4-diazaniumylbutyrate <=> CO(2) + propane-1,3-diamine  (intracellular)
   Genes: F750_1863 or F750_2608

31. Ectoine hydro-lyase, EC 4.2.1.108
   H2O + ectoine zwitterion <=> N(4)-acetyl-L-2,4-diaminobutyric acid zwitterion  (intracellular)
   Genes: F750_0925 or F750_1725

32. ATP:L-aspartate 4-phosphotransferase, EC 2.7.2.4
   ATP + L-aspartate(1-) <=> 4-phosphonato-L-aspartic acid(2-) + ADP  (intracellular)
   Genes: F750_3358